One subsystem of Generated by homology with MetaCyc database (JunGeng/Microbiota-D3), a genome-scale metabolic model of Bifidobacterium adolescentis ATCC 15703: 3 reactions and 3 genes.

reaction | equation | compartment | EC | gene rule | PMID
glycerol-3-phosphate dehydrogenase | glycerone phosphate + NADH-P-OR-NOP + H+ → sn-glycerol 3-phosphate + NAD(P)+ | system | 1.1.1.94 | BAD_RS00980 [WP_011742719.1] | -
ADP-glucose pyrophosphorylase;glucose 1-phosphate adenylyltransferase;glucose-1-phosphate adenylyltransferase | ATP + alpha-D-glucopyranose 1-phosphate + H+ → ADP-alpha-D-glucose + diphosphate | system | 2.7.7.27 | glgC [WP_003809465.1] | -
phosphoglucomutase;alpha-phosphoglucomutase | alpha-D-glucopyranose 1-phosphate ⇌ D-glucose-6-phosphate | system | 5.4.2.2 | pgm [WP_041777476.1] | -

Subsystem: glucosylglycerol biosynthesis